Pathway: Ribosome - Mycoplasmoides genitalium M2288
KEGG pathway mgu03010
Organism: Mycoplasmoides genitalium M2288 (Prokaryotes > Bacteria > Mycoplasmatota > Mycoplasmoides)
Derived from the reference map by orthology, which does not show that the pathway is active here.
Class: Genetic Information Processing > Translation

Genes:
  rpsB (CM5_00410): 30S ribosomal protein S2 [K02967]
  rpsC (CM5_00900): 30S ribosomal protein S3 [K02982]
  rpsD (CM5_01835): 30S ribosomal protein S4 [K02986]
  rpsE (CM5_00960): 30S ribosomal protein S5 [K02988]
  rpsF (CM5_00510): 30S ribosomal protein S6 [K02990]
  CM5_00500: 30S ribosomal protein S7 [K02992]
  rpsH (CM5_00945): 30S ribosomal protein S8 [K02994]
  rpsI (CM5_02435): 30S ribosomal protein S9 [K02996]
  rpsJ (CM5_00865): 30S ribosomal protein S10 [K02946]
  CM5_01000: 30S ribosomal protein S11 [K02948]
  rpsL (CM5_00495): 30S ribosomal protein S12 [K02950]
  rpsM (CM5_00995): 30S ribosomal protein S13 [K02952]
  rpsN (CM5_00940): 30S ribosomal protein S14 [K02954]
  rpsO (CM5_02465): 30S ribosomal protein S15 [K02956]
  rpsP (CM5_02570): 30S ribosomal protein S16 [K02959]
  CM5_00920: 30S ribosomal protein S17 [K02961]
  rpsR (CM5_00520): 30S ribosomal protein S18 [K02963]
  rpsS (CM5_00890): 30S ribosomal protein S19 [K02965]
  rpsT (CM5_02160): 30S ribosomal protein S20 [K02968]
  rpsU (CM5_01225): 30S ribosomal protein S21 [K02970]
  rplA (CM5_00470): 50S ribosomal protein L1 [K02863]
  rplB (CM5_00885): 50S ribosomal protein L2 [K02886]
  rplC (CM5_00870): 50S ribosomal protein L3 [K02906]
  rplD (CM5_00875): 50S ribosomal protein L4 [K02926]
  rplE (CM5_00935): 50S ribosomal protein L5 [K02931]
  rplF (CM5_00950): 50S ribosomal protein L6 [K02933]
  rplL (CM5_02150): 50S ribosomal protein L7/L12 [K02935]
  rplI (CM5_00525): 50S ribosomal protein L9 [K02939]
  rplJ (CM5_02145): 50S ribosomal protein L10 [K02864]
  rplK (CM5_00465): 50S ribosomal protein L11 [K02867]
  rplM (CM5_02440): 50S ribosomal protein L13 [K02871]
  rplN (CM5_00925): 50S ribosomal protein L14 [K02874]
  rplO (CM5_00965): 50S ribosomal protein L15 [K02876]
  rplP (CM5_00905): 50S ribosomal protein L16 [K02878]
  rplQ (CM5_01010): 50S ribosomal protein L17 [K02879]
  rplR (CM5_00955): 50S ribosomal protein L18 [K02881]
  rplS (CM5_02560): 50S ribosomal protein L19 [K02884]
  rplT (CM5_01145): 50S ribosomal protein L20 [K02887]
  rplU (CM5_01360): 50S ribosomal protein L21 [K02888]
  rplV (CM5_00895): 50S ribosomal protein L22 [K02890]
  CM5_00880: 50S ribosomal protein L23 [K02892]
  CM5_00930: 50S ribosomal protein L24 [K02895]
  rpmA (CM5_01370): 50S ribosomal protein L27 [K02899]
  rpmB (CM5_02475): 50S ribosomal protein L28 [K02902]
  CM5_00910: 50S ribosomal protein L29 [K02904]
  rpmE (CM5_01485): 50S ribosomal protein L31 [K02909]
  rpmF (CM5_02155): 50S ribosomal protein L32 [K02911]
  rpmG (CM5_00290): 50S ribosomal protein L33 [K02913]
  rpmG (CM5_01920): 50S ribosomal protein L33 [K02913]
  rpmH (CM5_02685): 50S ribosomal protein L34 [K02914]
  rpmI (CM5_01140): 50S ribosomal protein L35 [K02916]
  rpmJ (CM5_00990): 50S ribosomal protein L36 [K02919]
  CM5_r02796: 16S ribosomal RNA [K01977]
  CM5_r02798: 23S ribosomal RNA [K01980]
  CM5_r02794: 5S ribosomal RNA [K01985]
